One subsystem of LPlantarum (Anna-cell/mimeco), a genome-scale metabolic model of an organism or community that the file does not name: 6 reactions and 1 gene.

1. ATP:NAD+ 2'-phosphotransferase, EC 2.7.1.23
   ATP + NAD -> H+ + ADP + NADP  (cytosol)
   Genes: WP_022638182.1

2. NAD kinase (GTP), EC 2.7.1.23
   NAD + GTP -> H+ + NADP + GDP  (cytosol)
   Genes: WP_022638182.1

3. NAD kinase (dATP), EC 2.7.1.23
   NAD + dATP -> H+ + NADP + dADP  (cytosol)
   Genes: WP_022638182.1

4. NAD kinase (dGTP), EC 2.7.1.23
   NAD + dGTP -> H+ + NADP + dGDP  (cytosol)
   Genes: WP_022638182.1

5. NAD kinase (dCTP), EC 2.7.1.23
   NAD + dCTP -> H+ + NADP + dCDP  (cytosol)
   Genes: WP_022638182.1

6. NAD kinase (dTTP), EC 2.7.1.23
   NAD + TTP -> H+ + NADP + dTDP  (cytosol)
   Genes: WP_022638182.1

Subsystem: PWY-8148